MetaCyc:glucose and glucose-1-phosphate degradation in an organism or community that the file does not name
Subsystem of Model Exported from COBRA Toolbox (emilpaulitz/PCM), a genome-scale metabolic model of an organism or community that the file does not name. It holds 3 reactions and 1 gene.

1. Phosphoglucomutase, EC 5.4.2.2
   beta-D-glucose 6-phosphate ⇌ Glucose 1-phosphate  (chloroplast)
   Genes: ATN13_5G50950

2. alpha-D-glucose 1,6-phosphomutase, EC 5.4.2.2
   2 H+, proton + Glucose 1-phosphate ⇌ D-Glucose 6-phosphate  (chloroplast)
   Genes: ATN13_5G50950

3. D-glucono-1,5-lactone lactonohydrolase, EC 3.1.1.17
   H2O, water + D-Glucono-1,5-lactone → D-Gluconic acid  (chloroplast)
   Note: Evidence and GPR from Uniprot or BRENDA